Cysteine and methionine metabolism in Nitrosomonas eutropha C91
Subsystem of KBase model GCF_000014765.1, a genome-scale metabolic model of Nitrosomonas eutropha C91. It holds 16 reactions and 14 genes.
The model file names no subsystems; reactions are grouped by the subsystem or pathway that their identifiers have in BiGG, VMH, KEGG or MetaCyc, so a group may be only a fragment of its pathway.

reaction | equation | compartment | EC | gene rule | PMID
rxn00423_c0: acetyl-CoA:L-serine O-acetyltransferase | Acetyl-CoA + L-Serine => CoA + O-Acetyl-L-serine | cytosol | 2.3.1.30 | NEUT_RS02185 | -
rxn00649_c0: O3-acetyl-L-serine:hydrogen-sulfide 2-amino-2-carboxyethyltransferase | H2S + O-Acetyl-L-serine => Acetate + L-Cysteine | cytosol | 2.5.1.47, 2.5.1.65 | NEUT_RS10520 | -
rxn00566_c0: L-Cysteine hydrogen-sulfide-lyase (deaminating; pyruvate-forming) | H2O + L-Cysteine => NH3 + Pyruvate + H+ + H2S | cytosol | 4.1.99.1, 4.4.1.1, 4.4.1.28 | NEUT_RS04250 | -
rxn05957_c0: O4-succinyl-L-homoserine:hydrogen sulfide S-(3-amino-3-carboxypropyl)transferase | H2S + O-Succinyl-L-homoserine => Succinate + Homocysteine | cytosol | 2.5.1.-, 2.5.1.48 | NEUT_RS05895 and NEUT_RS02175 | -
rxn03052_c0: 5-Methyltetrahydropteroyltri-L-glutamate:L-homocysteine S-methyltransferase | Homocysteine + 5-Methyltetrahydropteroyltri-L-glutamate <=> L-Methionine + Tetrahydropteroyltri-L-glutamate | cytosol | 2.1.1.14 | NEUT_RS07875 | -
rxn00126_c0: ATP:L-methionine S-adenosyltransferase | H2O + ATP + L-Methionine => Phosphate + PPi + S-Adenosyl-L-methionine + H+ | cytosol | 2.5.1.6 | NEUT_RS09605 | -
rxn00127_c0: S-adenosyl-L-methionine carboxy-lyase [(5-deoxy-5-adenosyl)(3-aminopropyl)methylsulfonium-forming] | S-Adenosyl-L-methionine + H+ => CO2 + S-Adenosylmethioninamine | cytosol | 4.1.1.50 | NEUT_RS12495 | -
rxn01406_c0: S-Adenosylmethioninamine:putrescine 3-aminopropyltransferase | Putrescine + S-Adenosylmethioninamine => H+ + 5-Methylthioadenosine + Spermidine | cytosol | 2.5.1.16 | NEUT_RS12490 | -
rxn01021_c0: Methylthioadenosine methylthioribohydrolase | H2O + 5-Methylthioadenosine <=> Adenine + 5-Methylthio-D-ribose | cytosol | 3.2.2.16, 3.2.2.9 | NEUT_RS09570 | -
rxn00143_c0: S-Adenosyl-L-homocysteine homocysteinylribohydrolase | H2O + S-Adenosyl-homocysteine <=> Adenine + S-Ribosylhomocysteine | cytosol | 3.2.2.9 | NEUT_RS09570 | -
rxn06077_c0: L-methionine:oxidized-thioredoxin S-oxidoreductase | H2O + L-Methionine + trdox <=> L-Methionine S-oxide + trdrd | cytosol | 1.8.4.13, 1.8.4.14 | NEUT_RS02150 | -
rxn06078_c0: O-acetyl-L-homoserine acetate-lyase (L-homocysteine forming) | H2S2O3 + O-Acetyl-L-homoserine + trdrd => Acetate + H+ + Sulfite + Homocysteine + trdox | cytosol | - | NEUT_RS05895 and NEUT_RS02175 | -
rxn00693_c0: 5-Methyltetrahydrofolate:L-homocysteine S-methyltransferase | Homocysteine + 5-Methyltetrahydrofolate <=> L-Methionine + Tetrahydrofolate | cytosol | 2.1.1.13 | NEUT_RS02545 | -
rxn00141_c0: S-Adenosyl-L-homocysteine hydrolase | H2O + S-Adenosyl-homocysteine <=> Homocysteine + Adenosine | cytosol | 3.3.1.1 | NEUT_RS09600 | -
rxn00952_c0: O-acetyl-L-homoserine:hydrogen sulfide S-(3-amino-3-carboxypropyl)transferase | H2S + O-Acetyl-L-homoserine => Acetate + Homocysteine | cytosol | 2.5.1.49, 4.2.99.10 | NEUT_RS05895 and NEUT_RS02175 | -
rxn01303_c0: Acetyl-CoA:L-homoserine O-acetyltransferase | Acetyl-CoA + L-Homoserine => CoA + O-Acetyl-L-homoserine | cytosol | 2.3.1.31 | NEUT_RS02685 | -

Genes: NEUT_RS02185, NEUT_RS09570, NEUT_RS10520, NEUT_RS05895, NEUT_RS02175, NEUT_RS07875, NEUT_RS04250, NEUT_RS09605, NEUT_RS02150, NEUT_RS02685, NEUT_RS02545, NEUT_RS12490, NEUT_RS09600, NEUT_RS12495